Exchange and demand reactions in an organism or community that the file does not name
Subsystem of iJB1325_ATCC1015 (ModelSEED/ModelSEEDDatabase), a genome-scale metabolic model of an organism or community that the file does not name. It holds 385 reactions.

Boundary reactions, extracellular, leaves the system: Gallic acid; 3-cyanopyridine (extracellular); 3-Hydroxybenzoate (extracellular); Alpha-amylase (secreted to the medium); Acetaldehyde (extracellular); Acetate (extracellular); cis-Aconitate; Adenine (extracellular); 2-Oxoglutarate (extracellular); L-Alanine (extracellular); AMP (extracellular); Anthranilate (extracellular); D-Arabitol (extracellular); D-Arabinose (extracellular); L-Arginine (extracellular); L-Asparagine (extracellular); L-Aspartate (extracellular); Allantoin (extracellular); ATP (extracellular); Allantoate (extracellular); Benzoic acid (extracellular); beta-Alanine (extracellular); Benzylamine (extracellular); beta-D-Glucose (extracellular); Benzonitrile (extracellular); Biotin; Butylamine (extracellular); Decanoate (extracellular); Dodecanoate (extracellular); Tetradecanoate (extracellular); Tetradecenoate (extracellular); Pentadecanoate (extracellular); Hexadecanoate (extracellular); Hexadecenoate (extracellular); Hexadecadienoate (extracellular); Heptadecanoate (extracellular); Heptadecenoate (extracellular); Octadecanoate (extracellular); Octadecenoate (extracellular); Octadecadienoate (extracellular); Octadecatrienoate (extracellular); Nonadecanoate (extracellular); Nonadecenoate (extracellular); Nonadecadienoate (extracellular); Eicosanoate (extracellular); Butanoate (extracellular); Hexanoate (extracellular); Octanoate (extracellular); 3',5'-Cyclic AMP (extracellular); Cellobiose (extracellular); Choline sulfate (extracellular); Citrate (extracellular); L-Citrulline (extracellular); Carbon dioxide (extracellular); 4-Coumarate (extracellular); L-Cysteine (extracellular); D-Glucose (extracellular); 3-Dehydroshikimate (extracellular); (R)-Mandelate (extracellular); Dimethylterephthalate (extracellular); Dethiobiotin (extracellular); D-Erythrose (extracellular); Erythritol (extracellular); Ethanol (extracellular); L-Erythrulose (extracellular); Ferulic acid (extracellular); Formate (extracellular); D-Fructose (extracellular); Fumarate (extracellular); 4-Aminobutanoate (extracellular); D-Galactonate (extracellular); Galactitol (extracellular); D-Galacturonate (extracellular); Glucoamylase (secreted to the medium); D-Galactose (extracellular); D-Glucono-1,5-lactone (extracellular); D-Gluconate (extracellular); D-Glucuronate (extracellular); Glycerol (extracellular); L-Glutamine (extracellular); L-Glutamate (extracellular); Glycine (extracellular); Glycerone, Dihydroxyacetone (extracellular); Proton (extracellular); Hydrogen peroxide (extracellular); Sulfite (extracellular); L-Histidine (extracellular); Hypoxanthine (extracellular); Isocitrate (extracellular); L-Iditol (extracellular); L-Isoleucine (extracellular); Indole (extracellular); L-Kynurenine (extracellular); D-Lactate (extracellular); Lactose (extracellular); L-Arabitol (extracellular); L-Arabinose (extracellular); L-Leucine (extracellular); L-Lactate (extracellular); (S)-Mandelate (extracellular); L-Xylulose (extracellular); L-Lysine (extracellular); (S)-Malate (extracellular); D-Mannose (extracellular); Melibiose (extracellular); L-Methionine (extracellular); Methanol (extracellular); Maltose (extracellular); D-Mannitol (extracellular); Ammonia (extracellular); Nicotinate (extracellular); Nicotinamide (extracellular); Oxaloacetate (extracellular); L-Ornithine (extracellular); Ochratoxin A (extracellular); Oxalate (extracellular); Protocatechuate (extracellular); Pentylamine (extracellular); Phenylacetate (extracellular); Phenylacetaldehyde (extracellular); L-Phenylalanine (extracellular); Phenylpyruvate (extracellular); L-Proline (extracellular); Propionaldehyde (extracellular); Propanoate (extracellular); Pyruvate (extracellular); Quinate (extracellular); Quinolinate (extracellular); Raffinose (extracellular); Resorcinol (extracellular); L-Rhamnose (extracellular); D-Ribose (extracellular); Ribitol (extracellular); D-Ribulose (extracellular); Salicylate (extracellular); L-Serine (extracellular); Shikimate (extracellular); L-Sorbose (extracellular); D-Sorbitol (extracellular); Stachyose (extracellular); Succinate (extracellular); Sucrose (extracellular); Tannic acid (extracellular); Tartrate (extracellular); L-Threonine (extracellular); Terephthalate (extracellular); alpha,alpha-Trehalose (extracellular); L-Tryptophan (extracellular); L-Tyrosine (extracellular); Uracil (extracellular).

Boundary reactions, extracellular, leaves the system: Urea (extracellular); Uridine (extracellular); L-Valine (extracellular); Vanillate (extracellular); Xanthine (extracellular); Xylitol (extracellular); D-Xylulose (extracellular); D-Xylose (extracellular); Ammonium; Nitrite; D-Glucosamine; myo-Inositol; acetamide; Cyanide; Phenylacetonitrile; (R)-Mandelonitrile; (S)-Mandelonitrile; Yanuthone D; Yanuthone E; Yanuthone X1; Yanuthone X2; Yanuthone M; Yanuthone L; Yanuthone K; Yanuthone J; m-Cresol; Toluquinol; 7-deacetoxyyanuthone A; Yanuthone F; Yanuthone G; 22-deacetylyanuthone A; Yanuthone H; Yanuthone I; Azanigerone A; Azanigerone E; Azanigerone F; FK17-P2a; 5-aminolevulinic acid; Coprogen B without iron bound; Taurine; Ethanesulfonic acid; Thiamine; 4-Hydroxybenzoic acid; Catechol; Orcinol; pyrogallol; Styrene; Sorbic acid; Rutin; trans-caffeic acid; Funalenone; Agmatine; 4-Guanidinobutanoate; Putrescine; Methylamine; n-hexylamine; hexanal; propylamine; 1,3-Diaminopropane; Cyanate; Dinitrogen trioxide; Pimelic acid; Phytic acid; galactaric acid; Uric acid; Triolein; Tricaprin; Malformin A1 (cyclo-D-Cys-D-Cys-L-Val-D-Leu-L-Ile); Malformin A2 (cyclo-D-Cys-D-Cys-L-Val-D-Leu-L-Val); Malformin A4 (cyclo-D-Cys-D-Cys-L-Val-D-Ile-L-Val); Malformin B1a (cyclo-D-Cys-D-Cys-L-Val-D-Leu-L-allo-Ile); Malformin B2 (cyclo-D-Cys-D-Cys-L-Val-D-Val-L-Leu); Malformin B3 (cyclo-D-Cys-D-Cys-L-Val-D-Ile-L-Leu); Malformin B4 (cyclo-D-Cys-D-Cys-L-Val-D-Ile-L-Ile); Malformin B5 (cyclo-D-Cys-D-Cys-L-Val-D-Val-L-Ile); Malformin C; Malformin B1B; Malformin A3 (cyclo-D-Cys-D-Cys-L-Val-D-Leu-L-Leu); Molybdän; Acetylxylan; Acetylated starch; Celluloseacetate; 3-amino-L-alanine; Urethane; Ethylenediamine; Aniline; Propionamide; (+)-kotanin; Hydroquinone; Inulin; Glycogen; γ-cyclodextrin; β-cyclodextrin; (R)-amygdalin; (R)-prunasin; Arbutin; Gentiobiose; Melezitose; Maltitol; Palatinose; β-methyl-D-xyloside; Salicin; Turanose; D-methyl lactate; D-ribono-1,4-lactone; Sebacic acid; Pyroglutamic acid; Octopamine; D-Galactono-1,4-lactone; β-methyl-D-glucoside; Maltotriose; Methyl pyruvate; Tyramine; L-lyxose; Ethanolamine; D-Asparagine (extracellular); D-Alanine; L-Homoserine; N-phthaloyl-L-glutamic acid; Ethylamine; Histamine; Phenylethylamine; Formamide; β-D-glucuronamide; Lactamide; N-Acetyl-D-glucosamine; N-acetyl-D-mannosamine; Adenosine; Guanine; Guanosine; Inosine; Parabanic acid; 2-aminopentanoic acid; 5-aminopentanoic acid; Nigragillin; Azanigerone B; Azanigerone C; Azanigerone D; Pyranonigrin A; Pyranonigrin J; Pyranonigrin I; Pyranonigrin H; Pyranonigrin E; Pyranonigrin G; Pyranonigrin K; trans-urocanic acid; Cystine; L-cysteic acid; TAN-1612; Starch; Arabinan; Xylan.

Boundary reactions, extracellular, leaves the system: Galactan; Maltodextrin; Pectin; γ-aminobutyric acid; 3-Guanidinopropionate; L-homoarginine; Guanidinoacetate; Zinc; Rhamnogalacturonan; quercetin 3-O-β-D-glucopyranoside; O-Phosphotyrosine; Naringenin; Monogalactosyl-diacylglycerol; Methylated galacturonate; Methanethiol; Monoacyl-choline; Hesperidin; hesperetin 7-O-β-D-glucoside; (−)-gallocatechin; Fe2+; Feruloylated arabinoxylan; D-Phenylalanine; Carbon monoxide; chlorogenic acid; Carboxylic acid; Cinnamoylated arabinoxylan; beta-1,4-Mannan; Arsenous acid; 1,2-alpha-mannobiose; Chitin; xyloglucan (beta-1,4-glucose backbone with alpha-6,1-Xylose); Phloroglucinol carboxylic acid; Phlorizin; Phloroglucinol; Phloretic acid; Triacetate lactone; nygerone A; Rubrofusarin B; Tetraacetic acid lactone; 1,3,6,8-Tetrahydroxynaphthalene; Fonsecin; Recycled fonsecinone C; Fonsecinone C; Recycled fonsecinone B; Fonsecinone B; Fonsecinone A; Aurasperone A; Asperrubrol; Asperpyrone C; Asperpyrone B; Ochratoxin alpha; Glycyrrhizinic acid; cyclo-(VVFF); Isethionic acid; Demethyl agglomerin F; Arsenic acid; alpha-Aminopropiononitrile; beta-D-Fructose; beta-D-Galactose; Heptanoate; 2-(β-D-glucopyranosyluronic acid)-D-glucuronic acid; Glycyrrhetinic acid; (E)-indol-3-ylacetaldoxime; 3-Indoleacetonitrile; cis-3-hydroxy-L-proline; trans-3-hydroxy-L-proline; 2,4-dihydroxy-3,5,6-trimethylbenzaldehyde.

Boundary reactions, extracellular, both ways: alpha-D-Glucose (extracellular); Water (extracellular); Nitrate (extracellular); Oxygen (extracellular); Orthophosphate (extracellular); Sulfate (extracellular); Potassium (extracellular); Calcium cation.

Boundary reactions, cytoplasm, leaves the system: A. niger biomass; beta-L-Arabinose.

Boundary reactions, cytoplasm, closed by default: Artificial metabolite. A group of small molecules found in the biomass; Artificial metabolite. The metabolites found in the biomass. Measured in grams; Cellwall (1 g dry cellwall); Deoxyribonucleic acid; Ribonucleic acid.

Boundary reactions, nucleus, closed by default: Protein.

Boundary reactions, mitochondria, closed by default: Deoxyribonucleic acid; Ribonucleic acid.